Vitamin B12 metabolism in Acinetobacter pittii CIP 70 29
Subsystem of AGORA2 Acinetobacter pittii CIP 70 29, a genome-scale metabolic model of Acinetobacter pittii CIP 70 29, version 2.01. It holds 13 reactions and 8 genes.

1. Cobinamide adenyltransferase (CBIAT), EC 2.5.1.17
   ATP + Cobinamide + proton <-> Adenosyl cobinamide + triphosphate(5-)  (cytosol)

2. Adenosyl cobinamide kinase (ADOCBIK), EC 2.7.1.156
   Adenosyl cobinamide + ATP -> Adenosyl cobinamide phosphate + ADP + proton  (cytosol)
   Genes: F928_RS13480

3. Adenosyl cobinamide phosphate guanyltransferase (ACBIPGT), EC 2.7.1.156
   Adenosyl cobinamide phosphate + GTP + proton -> Adenosine-GDP-cobinamide + Diphosphate  (cytosol)
   Genes: 1217672.3.229_35.peg

4. Adenosylcobalamin 5-phosphate synthase (ADOCBLS), EC 3.1.3.73
   Adenosine-GDP-cobinamide + N1-(alpha-D-ribosyl)-5,6-dimethylbenzimidazole -> Adenosylcobalamin + GMP + proton  (cytosol)
   Genes: 1217672.3.225_37.peg

5. Adenosyl cobinamide kinase (GTP) (ADOCBIK2), EC 2.7.1.156
   Adenosyl cobinamide + GTP -> Adenosyl cobinamide phosphate + GDP + proton  (cytosol)
   Genes: F928_RS13480

6. Oxygen Independent coproporphyrinogen-III oxidase (CPPPGO2), EC 1.3.99.22
   2 S-Adenosyl-L-methionine + Coproporphyrinogen III -> 2 Carbon dioxide + 2 5-Deoxyadenosine + 2 L-methionine + Protoporphyrinogen IX  (cytosol)

7. protoporphyrinogen oxidase (anaerobic) (PPPGO3), EC 1.3.3.4
   3 Fumarate + Protoporphyrinogen IX -> Protoporphyrin + 3 Succinate  (cytosol)

8. cob(I)yrinic acid a,c-diamide adenosyltransferase (CYRDAAT), EC 2.5.1.17
   ATP + Cob(I)yrinate a,c diamide + proton -> Adenosyl cobyrinate diamide + triphosphate(5-)  (cytosol)
   Genes: 1217672.3.1938_30.peg

9. alpha-ribazole 5-phosphate phosphatase (RZ5PP), EC 3.1.3.-
   N1-(5-Phospho-alpha-D-ribosyl)-5,6-dimethylbenzimidazole + Water -> hydrogenphosphate + N1-(alpha-D-ribosyl)-5,6-dimethylbenzimidazole  (cytosol)
   Genes: F928_RS13470

10. S adenosyl L methionine uroporphyrinogen III C methyltransferase (UPP3MT3)
   S-Adenosyl-L-methionine + Uroporphyrinogen III <-> S-Adenosyl-L-homocysteine + proton + Precorrin 1  (cytosol)
   Genes: F928_RS05475

11. S adenosyl L methionine precorrin 1 C methyltransferase (P1CM)
   S-Adenosyl-L-methionine + Precorrin 1 <-> S-Adenosyl-L-homocysteine + dihydrosirohydrochlorin  (cytosol)
   Genes: F928_RS05475

12. sirohydrochlorin dehydrogenase (NAD) (SHCHD2), EC 1.3.1.76, 2.1.1.107
   dihydrosirohydrochlorin + Nicotinamide adenine dinucleotide -> proton + Nicotinamide adenine dinucleotide - reduced + sirohydrochlorin  (cytosol)
   Genes: 1217672.3.2100_1_2.peg or 1217672.3.2100_1_2.peg or 1217672.3.2135_1_2.peg or 1217672.3.2135_1_2.peg

13. sirohydrochlorin ferrochelatase (SHCHF), EC 2.1.1.107, 1.3.1.76, 4.99.1.4
   Fe2+ + sirohydrochlorin -> 3 proton + Siroheme  (cytosol)
   Genes: F928_RS05475